Phenylalanine metabolism in Gardnerella vaginalis 55152
Subsystem of 698955.3 (emmamglass/bacterialvaginosis_interactions), a genome-scale metabolic model of Gardnerella vaginalis 55152. It holds 6 reactions and 10 genes.
The model file names no subsystems; reactions are grouped by the subsystem or pathway that their identifiers have in BiGG, VMH, KEGG or MetaCyc, so a group may be only a fragment of its pathway.
Gene identifiers with a prefix, such as spe:Spro_3206, appear to be sequence matches in KEGG and can belong to other species.

1. N-Benzoylglycine amidohydrolase (rxn01037_c), EC 3.5.1.32
   Hippurate + H2O <-> Benzoate + Glycine  (cytosol)
   Genes: spe:Spro_3206

2. 2-phenylacetamide amidohydrolase (rxn32389_c), EC 3.5.1.4
   2-Phenylacetamide + H2O + H+ <-> PACT + NH3  (cytosol)
   Genes: vei:Veis_0353 or lagg:B0E33_10030

3. Phenylacetate-Coa Ligase (rxn30045_c), EC 6.2.1.30
   ATP + CoA + PACT -> Phenylacetyl-CoA + PPi + AMP + 2 H+  (cytosol)
   Genes: dwd:DSCW_47150 or dba:Dbac_1405 or dov:DSCO28_35770

4. Phenylalanine Transaminase (rxn38254_c), EC 2.6.1.1, 2.6.1.5, 2.6.1.57
   L-Glutamate + Phenylpyruvate <-> 2-Oxoglutarate + L-Phenylalanine  (cytosol)
   Genes: gvg:HMPREF0421_20325 or gvh:HMPREF9231_0222

5. Phenylpyruvate keto-enol-isomerase (rxn01004_c), EC 5.3.2.1
   Phenylpyruvate <-> enol-Phenylpyruvate  (cytosol)
   Genes: nop:Nos7524_1812

6. Acetaldehyde Dehydrogenase (Acetylating) (rxn32711_c), EC 1.2.1.10
   NAD + CoA + Acetaldehyde <-> NADH + Acetyl-CoA + H+  (cytosol)
   Genes: gvh:HMPREF9231_0240